A KEGG organism pathway
Organism: Mycoplasma mycoides subsp. mycoides SC PG1 (Prokaryotes > Bacteria > Mycoplasmatota > Mycoplasma)
Genes are placed on KEGG's reference pathway by orthology. The organism may not use every step.

Reaction sequence 1
1. UDP-glucose <=> UDP-alpha-D-galactose (R00291, EC 5.1.3.2). Catalysed by UDP-glucose 4-epimerase: galE (MSC_0971), galE (MSC_0978), galE (MSC_0985).
2. UDP-alpha-D-galactose <=> UDP-alpha-D-galactofuranose (R00505, EC 5.4.99.9). Catalysed by UDP-galactopyranose mutase: glf (MSC_0970), glf (MSC_0977), glf (MSC_0984).

Further reactions
* D-Tagatose 6-phosphate <=> D-Tagatose 1,6-bisphosphate. D-Tagatose 6-phosphate + ATP <=> D-Tagatose 1,6-bisphosphate + ADP (R03236, EC 2.7.1.11). Catalysed by 6-phosphofructokinase 1: pfk (MSC_0260).
* D-Tagatose 1,6-bisphosphate <=> Glycerone phosphate + D-Glyceraldehyde 3-phosphate (R01069, EC 4.1.2.40). Catalysed by tagatose 1,6-diphosphate aldolase GatY/KbaY: fbaA1 (MSC_0644).
* D-Tagatose 6-phosphate <=> D-Tagatose 1,6-bisphosphate. CTP + D-Tagatose 6-phosphate <=> CDP + D-Tagatose 1,6-bisphosphate (R03237, EC 2.7.1.11). Catalysed by 6-phosphofructokinase 1: pfk.
* D-Tagatose 6-phosphate <=> D-Tagatose 1,6-bisphosphate. UTP + D-Tagatose 6-phosphate <=> UDP + D-Tagatose 1,6-bisphosphate (R03238, EC 2.7.1.11). Catalysed by 6-phosphofructokinase 1: pfk.
* D-Tagatose 6-phosphate <=> D-Tagatose 1,6-bisphosphate. ITP + D-Tagatose 6-phosphate <=> IDP + D-Tagatose 1,6-bisphosphate (R03239, EC 2.7.1.11). Catalysed by 6-phosphofructokinase 1: pfk.
* alpha-D-Glucose <=> alpha-D-Glucose 6-phosphate. ATP + alpha-D-Glucose <=> ADP + alpha-D-Glucose 6-phosphate (R01786, EC 2.7.1.2). Catalysed by glucokinase: glk (MSC_0863), glk (MSC_0875).
* D-Glucose 1-phosphate <=> UDP-glucose. UTP + D-Glucose 1-phosphate <=> Diphosphate + UDP-glucose (R00289, EC 2.7.7.9). Catalysed by UTP--glucose-1-phosphate uridylyltransferase: galU (MSC_0990), galU (MSC_0110).
* D-Glucose 1-phosphate <=> alpha-D-Glucose 6-phosphate (R00959, EC 5.4.2.2). Catalysed by phosphoglucomutase: manB (MSC_0829).

This pathway is Galactose metabolism - Mycoplasma mycoides subsp. mycoides SC PG1.
KEGG pathway mmy00052
Class: Metabolism > Carbohydrate metabolism

Modules complete in this genome
* UDP-Galf biosynthesis, UDP-Glc => UDP-Galf (M01004)
